One subsystem of AGORA2 Campylobacter coli 1098, a genome-scale metabolic model of Campylobacter coli 1098, version 2.01: 19 reactions and 8 genes.

1. S-adenosylmethione:2-demthylmenaquinone methyltransferase (menaquinone 8)
   2-Demethylmenaquinone 8 + S-Adenosyl-L-methionine <-> S-Adenosyl-L-homocysteine + H+ + Menaquinone 8  (cytosol)
   Genes: 887291.3.1057.peg

2. Chorismate dehydratase
   chorismate -> 3-[(1-Carboxyvinyl)oxy]benzoate + H2O  (cytosol)
   Genes: 887291.3.1306.peg

3. Aminodeoxyfutalosine synthase
   3-[(1-Carboxyvinyl)oxy]benzoate + S-Adenosyl-L-methionine + H2O -> 6-Amino-6-deoxyfutalosine + Bicarbonate + L-methionine  (cytosol)
   Genes: 887291.3.435.peg

4. Aminodeoxyfutalosine deaminase
   6-Amino-6-deoxyfutalosine + H2O -> Futalosinate + Ammonium  (cytosol)
   Genes: 887291.3.110.peg

5. Futalosine hydrolase
   Futalosinate + H2O -> Dehypoxanthine futalosinate + Hypoxanthine  (cytosol)
   Genes: 887291.3.110.peg

6. Dehypoxanthine futalosine:S-adenosyl-L-methionine oxidoreductase (cyclizing)
   S-Adenosyl-L-methionine + Dehypoxanthine futalosinate -> Cyclic dehypoxanthine futalosine + 5-Deoxyadenosine + H+ + L-methionine  (cytosol)
   Genes: 887291.3.476.peg

7. 1,4-dihydroxy-6-naphthoate synthase (predicted reaction)
   Cyclic dehypoxanthine futalosine -> 1,4-dihydroxy-6-naphthoate + D-Glyceraldehyde  (cytosol)
   Genes: 887291.3.1471.peg

8. 1,4-dihydroxy-6-naphthoate octaprenyltransferase (predicted reaction)
   1,4-dihydroxy-6-naphthoate + H+ + all-trans-Octaprenyl diphosphate -> 2-Demethylmenaquinol 8 + CO2 + Diphosphate  (cytosol)
   Genes: 887291.3.261.peg or 887291.3.763.peg

9. S-adenosylmethione:2-demthylmenaquinole methyltransferase (menaquinone 8), EC 2.1.1.163
   2-Demethylmenaquinol 8 + S-Adenosyl-L-methionine -> S-Adenosyl-L-homocysteine + H+ + Menaquinol 8  (cytosol)

10. Aminodeoxyfutalosine nucleosidase
   6-Amino-6-deoxyfutalosine + H2O -> Adenine + Dehypoxanthine futalosinate + H+  (cytosol)
   Genes: 887291.3.110.peg

11. Chorismate pyruvate lyase, EC 4.1.3.40
   chorismate -> 4-hydroxybenzoate + Pyruvate  (cytosol)

12. Hydroxybenzoate octaprenyltransferase, EC 2.5.1.39
   4-hydroxybenzoate + all-trans-Octaprenyl diphosphate -> 3-Octaprenyl-4-hydroxybenzoate + Diphosphate  (cytosol)

13. Octaprenyl-hydroxybenzoate decarboxylase, EC 4.1.1.-
   3-Octaprenyl-4-hydroxybenzoate + H+ -> 2-Octaprenylphenol + CO2  (cytosol)

14. 2-Octaprenylphenol hydroxylase (anaerobic)
   2-Octaprenylphenol + 2 ATP + 3 H2O + NAD+ -> 2-Octaprenyl-6-hydroxyphenol + 2 ADP + 3 H+ + NADH + 2 phosphate  (cytosol)

15. 2-octaprenyl-6-hydroxyphenol methylase, EC 2.1.1.222, 2.1.1.64
   2-Octaprenyl-6-hydroxyphenol + S-Adenosyl-L-methionine -> 2-Octaprenyl-6-methoxyphenol + S-Adenosyl-L-homocysteine + H+  (cytosol)

16. 2-octaprenyl-6-methoxyphenol hydroxylase (anaerobic), EC 1.14.13.-
   2-Octaprenyl-6-methoxyphenol + 2 ATP + 3 H2O + NAD+ -> 2-Octaprenyl-6-methoxy-1,4-benzoquinol + 2 ADP + 3 H+ + NADH + 2 phosphate  (cytosol)

17. 2-Octaprenyl-6-methoxy-benzoquinol methylase, EC 2.1.1.201
   2-Octaprenyl-6-methoxy-1,4-benzoquinol + S-Adenosyl-L-methionine -> 2-Octaprenyl-3-methyl-6-methoxy- 1,4-benzoquinol + S-Adenosyl-L-homocysteine + H+  (cytosol)

18. 2-Octaprenyl-3-methyl-6-methoxy-1,4-benzoquinol hydroxylase (anaerobic), EC 1.14.13.-
   2-Octaprenyl-3-methyl-6-methoxy- 1,4-benzoquinol + 2 ATP + 3 H2O + NAD+ -> 2-Octaprenyl-3-methyl-5-hydroxy-6-methoxy-1,4-benzoquinol + 2 ADP + 3 H+ + NADH + 2 phosphate  (cytosol)

19. 3-Dimethylubiquinonol 3-methyltransferase, EC 2.1.1.64
   2-Octaprenyl-3-methyl-5-hydroxy-6-methoxy-1,4-benzoquinol + S-Adenosyl-L-methionine -> S-Adenosyl-L-homocysteine + H+ + Ubiquinol-8  (cytosol)

Genes: 887291.3.110.peg, 887291.3.435.peg, 887291.3.1057.peg, 887291.3.1306.peg, 887291.3.261.peg, 887291.3.763.peg, 887291.3.1471.peg, 887291.3.476.peg

Subsystem: Ubiquinone and other terpenoid-quinone biosynthesis